Cofactor and Prosthetic Group Biosynthesis in an organism or community that the file does not name
Subsystem of SRR9220528.asm1 (Gibbons-Lab/2021_microbiome_course_data), a genome-scale metabolic model of an organism or community that the file does not name. It holds 96 reactions and 70 genes.
The model file names no subsystems; reactions are grouped by the subsystem or pathway that their identifiers have in BiGG, VMH, KEGG or MetaCyc, so a group may be only a fragment of its pathway.

- Chorismate + L-Glutamine -> 4-amino-4-deoxychorismate + L-Glutamate in the cytosol. 4-amino-4-deoxychorismate synthase (EC 2.6.1.85), encoded by k141_31_12.
- 4-amino-4-deoxychorismate -> 4-Aminobenzoate + H+ + Pyruvate in the cytosol. 4-aminobenzoate synthase (EC 4.1.3.38), encoded by k141_16_110.
- Glyceraldehyde 3-phosphate + H+ + Pyruvate -> CO2 + 1-deoxy-D-xylulose 5-phosphate in the cytosol. 1-deoxy-D-xylulose 5-phosphate synthase (EC 2.2.1.7), encoded by k141_7_16.
- 1-deoxy-D-xylulose 5-phosphate + H+ + NADPH -> 2-C-methyl-D-erythritol 4-phosphate + NADP+ in the cytosol. 1-deoxy-D-xylulose reductoisomerase (EC 1.1.1.267), no gene assigned.
- 2-C-methyl-D-erythritol 4-phosphate + CTP + H+ -> 4-(cytidine 5'-diphospho)-2-C-methyl-D-erythritol + Diphosphate in the cytosol. 2-C-methyl-D-erythritol 4-phosphate cytidylyltransferase (EC 2.7.7.60), encoded by k141_16_101.
- 4-(cytidine 5'-diphospho)-2-C-methyl-D-erythritol + ATP -> 2-phospho-4-(cytidine 5'-diphospho)-2-C-methyl-D-erythritol + ADP + H+ in the cytosol. 4-(cytidine 5'-diphospho)-2-C-methyl-D-erythritol kinase (EC 2.7.1.148), encoded by k141_13_92.
- 2-phospho-4-(cytidine 5'-diphospho)-2-C-methyl-D-erythritol -> 2-C-methyl-D-erythritol 2,4-cyclodiphosphate + CMP in the cytosol. 2-C-methyl-D-erythritol 2,4-cyclodiphosphate synthase (EC 4.6.1.12), no gene assigned.
- ATP + L-Cysteine + 1-deoxy-D-xylulose 5-phosphate + L-Tyrosine -> 4-Hydroxy-benzyl alcohol + 4-Methyl-5-(2-phosphoethyl)-thiazole + L-Alanine + AMP + CO2 + H2O + H+ + Diphosphate in the cytosol. Thiazole phosphate synthesis, encoded by k141_11_208 or k141_34_36 or k141_38_11.
- 2-Methyl-4-amino-5-hydroxymethylpyrimidine diphosphate + 4-Methyl-5-(2-phosphoethyl)-thiazole + H+ -> Diphosphate + Thiamin monophosphate in the cytosol. Thiamine-phosphate diphosphorylase (EC 2.5.1.3), encoded by k141_43_6 or k141_43_8.
- L-Alanine + Pyridoxal 5'-phosphate -> Pyridoxamine 5'-phosphate + Pyruvate in the cytosol. Alanine transaminase, encoded by k141_11_189.
- H2O + Pyridoxamine 5'-phosphate -> Phosphate + Pyridoxamine in the cytosol. Hypothetical enyme (EC 3.1.3.74), no gene assigned.
- ATP + Pyridoxamine -> ADP + H+ + Pyridoxamine 5'-phosphate in the cytosol. Pyridoxamine kinase (EC 2.7.1.35), encoded by k141_43_33.
- H2O + O2 + Pyridoxamine 5'-phosphate -> Hydrogen peroxide + Ammonium + Pyridoxal 5'-phosphate in the cytosol. Pyridoxamine 5'-phosphate oxidase (EC 1.4.3.5), no gene assigned.
- D-Alanine + Pyridoxal 5'-phosphate -> Pyridoxamine 5'-phosphate + Pyruvate in the cytosol. D-alanine transaminase, encoded by k141_11_189.
- H2O + Pyridoxal 5'-phosphate -> Phosphate + Pyridoxal in the cytosol. Pyridoxal 5-phosphate phosphatase (EC 3.1.3.74), encoded by k141_32_36 or k141_3_95 or k141_7_39.
- ATP + Pyridoxal -> ADP + H+ + Pyridoxal 5'-phosphate in the cytosol. Pyridoxal kinase (EC 2.7.1.35), encoded by k141_43_33.
- Glyceraldehyde 3-phosphate + L-Glutamine + D-Ribulose 5-phosphate <-> L-Glutamate + 3 H2O + H+ + Phosphate + Pyridoxal 5'-phosphate in the cytosol. Pyridoxal 5-phosphate synthase (EC 4.3.3.6), no gene assigned.
- ATP + Dihydropteroate + L-Glutamate -> ADP + 7,8-Dihydrofolate + H+ + Phosphate in the cytosol. Dihydrofolate synthase (EC 6.3.2.12, 6.3.2.17), encoded by k141_38_15.
- 7,8-Dihydrofolate + H+ + NADPH <-> NADP+ + 5,6,7,8-Tetrahydrofolate in the cytosol. Dihydrofolate reductase (EC 1.5.1.3), encoded by k141_0_92 or k141_43_105 or k141_43_106 or k141_8_41.
- ATP + L-Glutamate + TRNA (Glu) -> AMP + L-Glutamyl-tRNA(Glu) + Diphosphate in the cytosol. Glutamyl-tRNA synthetase (EC 6.1.1.17, 6.1.1.24), encoded by k141_13_71.
- L-Glutamyl-tRNA(Glu) + H+ + NADPH -> L-Glutamate 1-semialdehyde + NADP+ + TRNA (Glu) in the cytosol. Glutamyl-tRNA reductase (EC 1.2.1.70), no gene assigned.
- L-Glutamate 1-semialdehyde + H2O + NADP+ -> L-Glutamate + 2 H+ + NADPH in the cytosol. GSEALD, no gene assigned.
- L-Cysteine + Dethiobiotin <-> L-Alanine + Biotin + 2 H+ in the cytosol. Biotin synthase (ala-L producing), encoded by k141_34_40.
- Dethiobiotin + 2 Sulfur <-> Biotin + Hydrogen sulfide in the cytosol. Biotin synthase (EC 2.8.1.6), encoded by k141_34_40.
- L-Aspartate + H+ -> Beta-Alanine + CO2 in the cytosol. Aspartate 1-decarboxylase (EC 4.1.1.11, 4.1.1.15), encoded by k141_0_216.
- Beta-Alanine + ATP + (R)-Pantoate -> AMP + H+ + (R)-Pantothenate + Diphosphate in the cytosol. Pantothenate synthase (EC 6.3.2.1), encoded by k141_43_82.
- ATP + (R)-Pantothenate -> D-4'-Phosphopantothenate + ADP + H+ in the cytosol. Pantothenate kinase (EC 2.7.1.33), encoded by k141_54_145.
- D-4'-Phosphopantothenate + CTP + L-Cysteine -> N-((R)-4-Phosphopantothenoyl)-L-cysteine + CMP + H+ + Diphosphate in the cytosol. Phosphopantothenate-cysteine ligase (EC 6.3.2.5), encoded by k141_32_18.
- N-((R)-4-Phosphopantothenoyl)-L-cysteine + H+ -> CO2 + Pantetheine 4'-phosphate in the cytosol. Phosphopantothenoylcysteine decarboxylase (EC 4.1.1.36), encoded by k141_32_18.
- ATP + H+ + Pantetheine 4'-phosphate -> Dephospho-CoA + Diphosphate in the cytosol. Pantetheine-phosphate adenylyltransferase (EC 2.7.7.3), encoded by k141_26_18.
- ATP + Dephospho-CoA -> ADP + CoA + H+ in the cytosol. Dephospho-CoA kinase (EC 2.7.1.24), encoded by k141_11_81.
- S-Adenosyl-L-methionine + Dethiobiotin + Sulfur -> Biotin + 5'-Deoxyadenosine + H+ + L-Methionine in the cytosol. Biotin synthase (EC 2.8.1.6), encoded by k141_34_40.
- 5'-Deoxyadenosine + H2O -> 5'-deoxyribose + Adenine in the cytosol. 5'-deoxyadenosine nuclosidase, encoded by k141_34_44.
- D-Ribulose 5-phosphate -> 3,4-dihydroxy-2-butanone 4-phosphate + Formate in the cytosol. 3,4-Dihydroxy-2-butanone-4-phosphate synthase (EC 4.1.99.12), encoded by k141_0_279.
- 4-(1-D-Ribitylamino)-5-aminouracil + 3,4-dihydroxy-2-butanone 4-phosphate -> 6,7-Dimethyl-8-(1-D-ribityl)lumazine + 2 H2O + Phosphate in the cytosol. Riboflavin synthase (EC 2.5.1.78, 2.5.1.9), encoded by k141_0_278 or k141_0_280 or (k141_0_278 and k141_0_280).
- 2 6,7-Dimethyl-8-(1-D-ribityl)lumazine -> 4-(1-D-Ribitylamino)-5-aminouracil + Riboflavin C17H20N4O6 in the cytosol. Riboflavin synthase (EC 2.5.1.9), encoded by k141_0_278 or k141_0_280 or (k141_0_278 and k141_0_280).
- H+ + NADPH + Riboflavin C17H20N4O6 -> NADP+ + Reduced riboflavin in the cytosol. Flavin reductase (EC 1.5.1.30, 1.5.1.41), encoded by k141_14_18.
- ATP + Riboflavin C17H20N4O6 -> ADP + FMN C17H19N4O9P + H+ in the cytosol. Riboflavin kinase (EC 2.7.1.26), encoded by k141_0_37.
- ATP + FMN C17H19N4O9P + H+ -> FAD + Diphosphate in the cytosol. FMN adenylyltransferase (EC 2.7.7.2), encoded by k141_0_37.
- FMN C17H19N4O9P + H+ + NADH -> Reduced FMN + NAD+ in the cytosol. FMN reductase (EC 1.5.1.-, 1.5.1.36, 1.5.1.39, 1.5.1.41, 1.5.1.42), encoded by k141_17_73.
- 1-hydroxy-2-methyl-2-(E)-butenyl 4-diphosphate + H+ + NADH -> Dimethylallyl diphosphate + H2O + NAD+ in the cytosol. 1-hydroxy-2-methyl-2-(E)-butenyl 4-diphosphate reductase (dmpp) (EC 1.17.1.2), encoded by k141_43_83.
- Dimethylallyl diphosphate + Isopentenyl diphosphate -> Geranyl diphosphate + Diphosphate in the cytosol. Dimethylallyltranstransferase (EC 2.5.1.1), encoded by k141_13_16 or k141_16_40.
- Geranyl diphosphate + Isopentenyl diphosphate -> Farnesyl diphosphate + Diphosphate in the cytosol. Geranyltranstransferase (EC 2.5.1.10), encoded by k141_0_52 or k141_13_16 or k141_16_40.
- Farnesyl diphosphate + 5 Isopentenyl diphosphate -> All-trans-Octaprenyl diphosphate + 5 Diphosphate in the cytosol. Octaprenyl pyrophosphate synthase (EC 2.5.1.90), encoded by k141_13_16.
- Farnesyl diphosphate + 8 Isopentenyl diphosphate + H+ -> 8 Diphosphate + Undecaprenyl diphosphate in the cytosol. Undecaprenyl diphosphate synthase (EC 2.5.1.31), encoded by k141_0_52 or (k141_0_52 and k141_13_16).
- Isopentenyl diphosphate <-> Dimethylallyl diphosphate in the cytosol. Isopentenyl-diphosphate D-isomerase (EC 5.3.3.2), encoded by k141_5_57.
- 2 S-Adenosyl-L-methionine + Dethiobiotin + Sulfur -> Biotin + 2 5'-Deoxyadenosine + 2 L-Methionine in the cytosol. DTBTST, encoded by k141_34_40.
- ATP + GDP -> AMP + H+ + Guanosine 3',5'-bis(diphosphate) in the cytosol. GDP diphosphokinase (EC 2.7.6.5), encoded by k141_34_102 or k141_37_44.
- H2O + Guanosine 3',5'-bis(diphosphate) -> GDP + Diphosphate in the cytosol. Guanosine-3',5'-bis(diphosphate) 3'-diphosphatase (EC 3.1.7.2), encoded by k141_34_102 or k141_37_44.
- Oxidized glutathione + H+ + NADPH <-> 2 Reduced glutathione + NADP+ in the cytosol. Glutathione oxidoreductase (EC 1.8.1.7), encoded by k141_40_5 or k141_43_158.
- Reduced glutathione + H2O -> Cys Gly + L-Glutamate in the periplasm. Glutathione hydralase (periplasmic) (EC 3.4.19.13), no gene assigned.
- GTP + H2O -> 2-Amino-4-hydroxy-6-(erythro-1,2,3-trihydroxypropyl)dihydropteridine triphosphate + Formate + H+ in the cytosol. GTP cyclohydrolase I (EC 3.5.4.16), no gene assigned.
- 2-Amino-4-hydroxy-6-(erythro-1,2,3-trihydroxypropyl)dihydropteridine triphosphate + H2O -> Dihydroneopterin monophosphate + H+ + Diphosphate in the cytosol. Dihydroneopterin triphosphate pyrophosphatase (EC 3.6.1.67), encoded by k141_14_137 or k141_3_93 or k141_43_80 or k141_5_30.
- Dihydroneopterin monophosphate + H2O -> Dihydroneopterin + Phosphate in the cytosol. Dihydroneopterin monophosphate dephosphorylase (EC 3.6.1.-), encoded by k141_14_137 or k141_43_80 or k141_5_30.
- GTP + 3 H2O -> 2,5-Diamino-6-(ribosylamino)-4-(3H)-pyrimidinone 5'-phosphate + Formate + 2 H+ + Diphosphate in the cytosol. GTP cyclohydrolase II (25drapp) (EC 3.5.4.25), encoded by k141_0_279.
- 2,5-Diamino-6-(ribosylamino)-4-(3H)-pyrimidinone 5'-phosphate + H2O + H+ -> 5-Amino-6-(5'-phosphoribosylamino)uracil + Ammonium in the cytosol. Diaminohydroxyphosphoribosylaminopryrimidine deaminase (25drapp) (EC 3.5.4.26), encoded by k141_0_281.
- 5-Amino-6-(5'-phosphoribosylamino)uracil + H+ + NADPH -> 5-Amino-6-(5'-phosphoribitylamino)uracil + NADP+ in the cytosol. 5-amino-6-(5-phosphoribosylamino)uracil reductase (EC 1.1.1.193), encoded by k141_0_281.
- 5-Amino-6-(5'-phosphoribitylamino)uracil + H2O -> 4-(1-D-Ribitylamino)-5-aminouracil + Phosphate in the cytosol. Pyrimidine phosphatase (EC 3.1.3.-, 3.1.3.104), encoded by k141_54_64 or (k141_0_278 and k141_0_280).
- ATP + GTP -> AMP + Guanosine 3'-diphosphate 5'-triphosphate + H+ in the cytosol. GTP diphosphokinase (EC 2.7.6.5), encoded by k141_34_102 or k141_37_44.
- Guanosine 3'-diphosphate 5'-triphosphate + H2O -> GTP + Diphosphate in the cytosol. Guanosine 3'-diphosphate 5'-triphosphate 3'-diphosphatase (EC 3.1.7.2), encoded by k141_34_102.
- 4-Methyl-5-(2-hydroxyethyl)-thiazole + ATP -> 4-Methyl-5-(2-phosphoethyl)-thiazole + ADP + H+ in the cytosol. Hydroxyethylthiazole kinase (EC 2.7.1.50), encoded by k141_43_6 or k141_43_7.
- 4-Amino-5-hydroxymethyl-2-methylpyrimidine + ATP -> 4-Amino-2-methyl-5-phosphomethylpyrimidine + ADP + H+ in the cytosol. Hydroxymethylpyrimidine kinase (ATP) (EC 2.7.1.49), encoded by k141_43_33 or k141_43_8 or k141_61_43.
- 4-Amino-2-methyl-5-phosphomethylpyrimidine + ATP -> 2-Methyl-4-amino-5-hydroxymethylpyrimidine diphosphate + ADP in the cytosol. Phosphomethylpyrimidine kinase (EC 2.7.4.7), encoded by k141_3_101 or k141_43_33 or k141_43_8 or k141_61_43.
- 2-Methyl-4-amino-5-hydroxymethylpyrimidine diphosphate + H2O -> 4-Amino-2-methyl-5-phosphomethylpyrimidine + H+ + Phosphate in the cytosol. 2-Methyl-4-amino-5-hydroxymethylpyrimidine diphosphatase, encoded by k141_3_95 or k141_7_39.
- Chorismate <-> Isochorismate in the cytosol. Isochorismate synthase (EC 5.4.4.2), encoded by k141_31_12 or k141_31_13.
- H2O + Isochorismate -> 2,3-Dihydro-2,3-dihydroxybenzoate + Pyruvate in the cytosol. Isochorismatase (EC 3.3.2.1), no gene assigned.
- 2,3-Dihydro-2,3-dihydroxybenzoate + NAD+ <-> 2,3-Dihydroxybenzoate + H+ + NADH in the cytosol. 2,3-dihydro-2,3-dihydroxybenzoate dehydrogenase (EC 1.3.1.28), encoded by k141_8_41.
- 2-Oxoglutarate + H+ + Isochorismate -> 2-succinyl-5-enolpyruvyl-6-hydroxy-3-cyclohexene-1-carboxylate + CO2 in the cytosol. 2-succinyl-5-enolpyruvyl-6-hydroxy-3-cyclohexene-1-carboxylate synthase (EC 2.2.1.9), encoded by k141_31_13.
- 2-succinyl-5-enolpyruvyl-6-hydroxy-3-cyclohexene-1-carboxylate -> 2-Succinyl-6-hydroxy-2,4-cyclohexadiene-1-carboxylate + Pyruvate in the cytosol. 2-succinyl-6-hydroxy-2,4-cyclohexadiene 1-carboxylate synthase (EC 4.2.99.20), encoded by k141_31_13.
- 2-Succinyl-6-hydroxy-2,4-cyclohexadiene-1-carboxylate -> H2O + O-Succinylbenzoate in the cytosol. O-succinylbenzoate-CoA synthase (EC 4.2.1.113), encoded by k141_31_15.
- ATP + CoA + O-Succinylbenzoate -> AMP + Diphosphate + O-Succinylbenzoyl-CoA in the cytosol. O-succinylbenzoate-CoA ligase (EC 6.2.1.26), encoded by k141_31_10.
- H+ + O-Succinylbenzoyl-CoA -> 1,4-dihydroxy-2-napthoyl-CoA + H2O in the cytosol. 1,4-dihydroxy-2-napthoyl-CoA synthase, encoded by k141_31_8.
- 1,4-dihydroxy-2-napthoyl-CoA + H2O -> CoA + 1,4-Dihydroxy-2-naphthoate + H+ in the cytosol. 1,4-dihydroxy-2-napthoyl-CoA thioesterase, no gene assigned.
- O-Succinylbenzoyl-CoA -> CoA + 1,4-Dihydroxy-2-naphthoate in the cytosol. Naphthoate synthase (EC 4.1.3.36), encoded by k141_31_8.
- Isochorismate + Succinate semialdehyde-thiamin diphosphate anion -> 2-Succinyl-6-hydroxy-2,4-cyclohexadiene-1-carboxylate + Pyruvate + Thiamine diphosphate in the cytosol. 2-succinyl-6-hydroxy-2,4-cyclohexadiene 1-carboxylate synthase, encoded by k141_31_13.
- 2-Oxoglutarate + H+ + Thiamine diphosphate -> CO2 + Succinate semialdehyde-thiamin diphosphate anion in the cytosol. 2-oxoglutarate decarboxylase (EC 4.1.1.71), encoded by k141_31_13.
- H2O + Thiamine diphosphate -> H+ + Phosphate + Thiamin monophosphate in the cytosol. Thiamin pyrophosphatase (EC 3.6.1.-, 3.6.1.15), encoded by k141_61_152.
- 1-hydroxy-2-methyl-2-(E)-butenyl 4-diphosphate + H+ + NADH -> H2O + Isopentenyl diphosphate + NAD+ in the cytosol. 1-hydroxy-2-methyl-2-(E)-butenyl 4-diphosphate reductase (ipdp) (EC 1.17.1.2), encoded by k141_43_83.
- ATP + Lipoate + H+ -> Lipoyl-AMP + Diphosphate in the cytosol. Lipoate-ATP adenylate transferase (EC 2.7.7.63, 6.3.1.20), encoded by k141_43_113.
- Lipoyl-AMP -> AMP + Lipoate (protein bound) in the cytosol. Lipoyl-adenylate protein ligase, encoded by k141_16_16 or k141_43_113.
- ATP + L-Threonine -> ADP + H+ + L-Threonine O-3-phosphate in the cytosol. L threonine kinase (EC 2.7.1.177), encoded by k141_13_112.
- 3-Methyl-2-oxobutanoate + H2O + 5,10-Methylenetetrahydrofolate -> 2-Dehydropantoate + 5,6,7,8-Tetrahydrofolate in the cytosol. 3-methyl-2-oxobutanoate hydroxymethyltransferase (EC 2.1.2.11), no gene assigned.
- 2-Dehydropantoate + H+ + NADPH -> NADP+ + (R)-Pantoate in the cytosol. 2-dehydropantoate 2-reductase (EC 1.1.1.169), encoded by k141_17_122.
- H2O + NAD+ -> AMP + 2 H+ + NMN in the cytosol. NAD diphosphatase (EC 3.6.1.22, 3.6.1.9), encoded by k141_11_29.
- ATP + H+ + NMN -> NAD+ + Diphosphate in the cytosol. Nicotinamide-nucleotide adenylyltransferase (EC 2.7.7.1, 2.7.7.18), encoded by k141_8_27.
- H2O + NMN -> Ammonium + Nicotinate D-ribonucleotide in the cytosol. Nicotinamide-nucleotide amidase (EC 3.5.1.42), encoded by k141_13_85.
- ATP + NAD+ -> ADP + H+ + NADP+ in the cytosol. NAD kinase (EC 2.7.1.23), encoded by k141_37_45.
- H2O + NAD+ -> ADPribose + H+ + Nicotinamide in the cytosol. NAD nucleosidase (EC 3.2.2.5, 3.2.2.6, 3.5.1.-), no gene assigned.
- H2O + Nicotinamide -> Nicotinate + Ammonium in the cytosol. Nicotinamidase (EC 3.5.1.19), encoded by k141_34_43 or k141_37_41.
- ATP + H2O + Nicotinate + 5-Phospho-alpha-D-ribose 1-diphosphate -> ADP + Nicotinate D-ribonucleotide + Phosphate + Diphosphate in the cytosol. Nicotinic acid mononucleotide pyrophosphorylase (EC 6.3.4.21), encoded by k141_11_146.
- ATP + Deamino-NAD+ + Ammonium -> AMP + H+ + NAD+ + Diphosphate in the cytosol. NAD synthase (nh3) (EC 6.3.1.5, 6.3.5.1), encoded by k141_11_147.
- H+ + N-Pantothenoylcysteine -> CO2 + Pantetheine in the cytosol. PNCDC (EC 4.1.1.30), encoded by k141_54_145.
- Dihydroxyacetone phosphate + Iminoaspartate -> 2 H2O + Phosphate + Quinolinate in the cytosol. Quinolinate synthase (EC 2.5.1.72), no gene assigned.
- 2 H+ + 5-Phospho-alpha-D-ribose 1-diphosphate + Quinolinate -> CO2 + Nicotinate D-ribonucleotide + Diphosphate in the cytosol. Nicotinate-nucleotide diphosphorylase (carboxylating) (EC 2.4.2.19), no gene assigned.
- H2O + Pyridoxine 5'-phosphate -> Phosphate + Pyridoxine in the cytosol. Pyridoxine 5-phosphate phosphatase (EC 3.1.3.74), encoded by k141_32_36.
- ATP + Pyridoxine -> ADP + H+ + Pyridoxine 5'-phosphate in the cytosol. Pyridoxine kinase (EC 2.7.1.35), encoded by k141_43_33.

Genes: k141_3_95, k141_7_39, k141_34_44, k141_16_110, k141_31_12, k141_11_189, k141_0_281, k141_0_216, k141_34_40, k141_13_92, k141_0_279, k141_8_41, k141_0_92, k141_43_105, k141_43_106, k141_38_15, k141_31_8, k141_13_16, k141_16_40, k141_43_83, k141_14_137, k141_43_80, k141_5_30, k141_3_93, k141_11_81, k141_17_122, k141_7_16, k141_14_18, k141_0_37, k141_17_73, k141_34_102, k141_37_44, k141_13_71, k141_0_52, k141_40_5, k141_43_158, k141_43_6, k141_43_7, k141_43_33, k141_43_8, k141_61_43, k141_31_13, k141_5_57, k141_16_16, k141_43_113, k141_13_112, k141_16_101, k141_11_29, k141_37_45, k141_11_147, k141_11_146, k141_8_27, k141_13_85, k141_34_43, k141_37_41, k141_43_82, k141_32_36, k141_54_64, k141_0_278, k141_0_280, k141_3_101, k141_54_145, k141_32_18, k141_26_18, k141_31_10, k141_31_15, k141_61_152, k141_11_208, k141_34_36, k141_38_11